De Novo Triacylglycerol Biosynthesis TG(i-20:0/8:0/12:0) (SMP0040186, PW041090)

Organism: Homo sapiens
Category: Metabolite Pathway / Metabolic

Reactions:
1. NADH + Dihydroxyacetone phosphate + Hydrogen Ion => NAD + Glycerol 3-phosphate; catalyst: Glycerol-3-phosphate dehydrogenase [NAD(+)], cytoplasmic (GPD1)
2. Isoeicosanoyl-CoA + Glycerol 3-phosphate => Coenzyme A + LPA(i-20:0/0:0); catalyst: Glycerol-3-phosphate acyltransferase 1, mitochondrial (GPAM)
3. LPA(i-20:0/0:0) + Octanoyl-CoA => Coenzyme A + PA(i-20:0/8:0); catalyst: 1-acyl-sn-glycerol-3-phosphate acyltransferase alpha (AGPAT1)
4. Water + PA(i-20:0/8:0) => DG(i-20:0/8:0/0:0) + Phosphate; catalyst: Phosphatidate phosphatase LPIN1 (LPIN1)
5. DG(i-20:0/8:0/0:0) + Lauroyl-CoA => Coenzyme A + TG(i-20:0/8:0/12:0); catalyst: Diacylglycerol O-acyltransferase 1 (DGAT1)

Linked pathways:
Glycolysis via Dihydroxyacetone phosphate

Proteins:
Glycerol-3-phosphate acyltransferase 1, mitochondrial (GPAM, Q9HCL2); Glycerol-3-phosphate dehydrogenase [NAD(+)], cytoplasmic (GPD1, P21695); 1-acyl-sn-glycerol-3-phosphate acyltransferase alpha (AGPAT1, Q99943); Diacylglycerol O-acyltransferase 1 (DGAT1, O75907); Phosphatidate phosphatase LPIN1 (LPIN1, Q14693)

Metabolites:
Coenzyme A; DG(i-20:0/8:0/0:0); Dihydroxyacetone phosphate; Glycerol 3-phosphate; Hydrogen Ion; Isoeicosanoyl-CoA; LPA(i-20:0/0:0); Lauroyl-CoA; NAD; NADH; Octanoyl-CoA; PA(i-20:0/8:0); Phosphate; TG(i-20:0/8:0/12:0); Water

Summary:
A triglyceride (TG, triacylglycerol, TAG, or triacylglyceride) is an ester derived from glycerol and three fatty acids. Triglycerides are the main constituents of body fat in humans and other animals, as well as vegetable fat. They are also present in the blood to enable the bidirectional transference of adipose fat and blood glucose from the liver, and are a major component of human skin oils. (Wikipedia) De novo biosynthesis of triglycerides is also known as the phosphatidic acid pathway, and it is mainly associated with the liver and adipose tissue. All membrane-localized enzymes are coloured dark green in the image. First, dihydroxyacetone phosphate (or glycerone phosphate) from glycolysis is used by the cytosolic enzyme glycerol-3-phosphate dehydrogenase [NAD(+)] to synthesize sn-glycerol 3-phosphate. Second, the mitochondrial outer membrane enzyme glycerol-3-phosphate acyltransferase esterifies an acyl-group to the sn-1 position of sn-glycerol 3-phosphate to form 1-acyl-sn-glycerol 3-phosphate (lysophosphatidic acid or LPA). The next three steps are localized to the endoplasmic reticulum membrane. The enzyme 1-acyl-sn-glycerol-3-phosphate acyltransferase converts LPA into phosphatidic acid (1,2-diacyl-sn-glycerol 3-phosphate) by esterifying an acyl-group to the sn-2 position of the glycerol backbone. Next, magnesium-dependent phosphatidate phosphatase catalyzes the conversion of phosphatidic acid into diacylglycerol. Last, the enzyme diacylglycerol O-acyltransferase synthesizes triacylglycerol from diacylglycerol and a fatty acyl-CoA.

References:
PMID 18238778, PMID 21873652, PMID 16214399, PMID 8944226, PMID 24549054, PMID 7772607, PMID 14702039, PMID 17974005